Pathway: Toluene degradation - Escherichia coli O104:H4 2011C-3493 (EAEC)
KEGG pathway esl00623
Organism: Escherichia coli O104:H4 2011C-3493 (EAEC) (Prokaryotes > Bacteria > Enterobacteria > Escherichia)
Projected from a reference pathway through KEGG orthologs, so not all of it need apply to this organism.
Class: Metabolism > Xenobiotics biodegradation and metabolism

## Reactions
* 3-Chloro-2-methyldienelactone => 3-Chloro-2-methylmaleylacetate. 3-Chloro-2-methyldienelactone + H2O <=> 3-Chloro-2-methylmaleylacetate (R09220, EC 3.1.1.45). Catalysed by carboxymethylenebutenolidase: O3K_03920, O3K_24705.
* 2-Chloro-5-methyl-cis-dienelactone => 2-Chloro-5-methylmaleylacetate. 2-Chloro-5-methyl-cis-dienelactone + H2O <=> 2-Chloro-5-methylmaleylacetate (R09222, EC 3.1.1.45). Catalysed by carboxymethylenebutenolidase: O3K_03920, O3K_24705.
